1496.2748.PATRIC.KEGGprot.bhi (csbl/cdifficile_diet_interactions): Glycine, serine and threonine metabolism
Organism: an organism or community that the file does not name
20 reactions and 32 genes.
The model file names no subsystems; reactions are grouped by the subsystem or pathway that their identifiers have in BiGG, VMH, KEGG or MetaCyc, so a group may be only a fragment of its pathway.
Identifiers like cdc:CD196_1983 are KEGG genes, often of other species, which seem to stand in for this genome's matching genes.

- L-Homoserine + ATP → O-Phospho-L-homoserine + ADP + H+ in the cytosol. ATP:L-homoserine O-phosphotransferase (EC 2.7.1.39), encoded by cdc:CD196_1983 or hsw:Hsw_PA0101.
- H2O + O-Phospho-L-homoserine → Phosphate + L-Threonine in the cytosol. O-Phospho-L-homoserine phospho-lyase (adding water) (EC 4.2.3.1, 4.2.99.2), encoded by bcg:BCG9842_B3356 or cdc:CD196_1982.
- L-Threonine ⇌ Glycine + Acetaldehyde in the cytosol. Threonine Aldolase (EC 4.1.2.5), encoded by cdc:CD196_2431.
- L-Serine + Tetrahydrofolate ⇌ H2O + Glycine + 5-10-Methylenetetrahydrofolate in the cytosol. 5,10-Methylenetetrahydrofolate:glycine hydroxymethyltransferase (EC 2.1.2.1), encoded by cdc:CD196_2568 or cdf:CD630_28340.
- Glyoxalate + L-Glutamate ⇌ 2-Oxoglutarate + Glycine in the cytosol. Glycine Transaminase (EC 2.6.1.4, 2.6.1.44), encoded by pcl:Pcal_1612 or cex:CSE_12940.
- L-Glutamate + L-Aspartate4-semialdehyde ⇌ L-2,4-Diaminobutyrate + 2-Oxoglutarate in the cytosol. L-2,4-diaminobutyrate:2-oxoglutarate 4-aminotransferase (EC 2.6.1.-, 2.6.1.76), encoded by pbh:AAW51_2718.
- Glyoxalate + L-Serine ⇌ Hydroxypyruvate + Glycine in the cytosol. Serine--Glyoxylate Aminotransferase (EC 2.6.1.45), encoded by pcl:Pcal_1612 or cex:CSE_12940.
- L-Allothreonine ⇌ Glycine + Acetaldehyde in the cytosol. Rxn0-5234.M.Chlamyexp.L-Allo-Threonine (EC 4.1.2.48, 4.1.2.49, 4.1.2.5), encoded by cdc:CD196_2431.
- Pyruvate + L-Serine ⇌ L-Alanine + Hydroxypyruvate in the cytosol. Serine--Pyruvate Aminotransferase (EC 2.6.1.51), encoded by pcl:Pcal_1612 or cex:CSE_12940.
- NAD + L-Threonine ⇌ L-2-Amino-acetoacetate + NADH + H+ in the cytosol. L-Threonine:NAD+ oxidoreductase (EC 1.1.1.103), encoded by fek:C1H87_02770.
- Creatine + H2O → Urea + Sarcosine in the cytosol. Creatine amidinohydrolase (EC 3.5.3.3), encoded by mamo:A6B35_32655 or cfn:CFAL_02435 or apm:HIMB5_00002710.
- Ectoine + H2O ⇌ (2S)-2-acetamido-4-aminobutanoate in the cytosol. R09800 (EC 3.5.4.44), encoded by keb:GXN75_13265 or bco:Bcell_3360 or amt:Amet_1194 or bkw:BkAM31D_11445.
- D-Serine → NH3 + Pyruvate in the cytosol. D-Serine Ammonia-Lyase (EC 4.3.1.18), encoded by ppr:PBPRA1270.
- ATP + L-Aspartate ⇌ ADP + 4-Phospho-L-aspartate in the cytosol. Aspartate Kinase (EC 2.7.2.4), encoded by cdc:CD196_1185 or cdf:CD630_20540.
- 4-Phospho-L-aspartate + NADPH + H+ ⇌ L-Aspartate4-semialdehyde + NADP + Phosphate in the cytosol. Aspartate-Semialdehyde Dehydrogenase (EC 1.2.1.11), encoded by kci:CKCE_0405 or cdf:CD630_32240.
- NAD + L-Homoserine ⇌ NADH + H+ + L-Aspartate4-semialdehyde in the cytosol. Homoserine Dehydrogenase (EC 1.1.1.3), encoded by cdc:CD196_1025 or cfu:CFU_2457 or cdc:CD196_1502.
- NADP + L-Homoserine ⇌ NADPH + H+ + L-Aspartate4-semialdehyde in the cytosol. Homoserine Dehydrogenase (EC 1.1.1.3), encoded by cdc:CD196_1025 or cfu:CFU_2457 or cdc:CD196_1502.
- NAD + 3-Phosphoglycerate ⇌ 3-Phosphonooxypyruvate + NADH + H+ in the cytosol. Phosphoglycerate Dehydrogenase (EC 1.1.1.95), encoded by lku:APS55_04210 or cdf:CD630_09950.
- phosphoserine + H2O → Phosphate + L-Serine in the cytosol. L-O-Phosphoserine phosphohydrolase (EC 3.1.3.3), encoded by pdc:CDIF630_02014 or fpl:Ferp_0598.
- L-Serine → NH3 + Pyruvate in the cytosol. L-Serine Ammonia-Lyase (EC 4.2.1.13, 4.3.1.17, 4.3.1.19), encoded by cdf:CD630_25140 or cdf:CD630_32220.

Genes: cdf:CD630_25140, cdf:CD630_32220, cdc:CD196_1983, hsw:Hsw_PA0101, mamo:A6B35_32655, cfn:CFAL_02435, apm:HIMB5_00002710, keb:GXN75_13265, bco:Bcell_3360, amt:Amet_1194, bkw:BkAM31D_11445, ppr:PBPRA1270, kci:CKCE_0405, cdf:CD630_32240, cdc:CD196_1185, cdf:CD630_20540, lku:APS55_04210, cdf:CD630_09950, cdc:CD196_1025, cfu:CFU_2457, cdc:CD196_1502, cdc:CD196_2568, cdf:CD630_28340, pcl:Pcal_1612, cex:CSE_12940, pdc:CDIF630_02014, fpl:Ferp_0598, bcg:BCG9842_B3356, cdc:CD196_1982, cdc:CD196_2431, pbh:AAW51_2718, fek:C1H87_02770